KBase model GCF_000832305.1: Sulfur metabolism
Organism: Cupriavidus basilensis
4 reactions and 6 genes.
The model file names no subsystems; reactions are grouped by the subsystem or pathway that their identifiers have in BiGG, VMH, KEGG or MetaCyc, so a group may be only a fragment of its pathway.

1. AMP,sulfite:thioredoxin-disulfide oxidoreductase(adenosine-5'-phosphosulfate-forming) (rxn05256_c0), EC 1.8.4.10
   APS + trdrd → AMP + H+ + Sulfite + trdox  (cytosol)
   Genes: RR42_RS16260

2. hydrogen-sulfide:NADP+ oxidoreductase (rxn00623_c0), EC 1.8.1.2, 1.8.2.2
   3 H2O + 3 NADP + H2S ⇌ 3 NADPH + 3 H+ + Sulfite  (cytosol)
   Genes: RR42_RS32940 and RR42_RS16270 and RR42_RS07755

3. adenosine 3',5'-bisphosphate,sulfite:oxidized-thioredoxin oxidoreductase (3'-phosphoadenosine-5'-phosphosulfate -forming) (rxn05239_c0), EC 1.8.4.8
   3-phosphoadenylylsulfate + trdrd → Adenosine 3-5-bisphosphate + H+ + Sulfite + trdox  (cytosol)
   Genes: RR42_RS16260

4. FMNH2-dependent monooxygenase (methanesulfonate) (rxn08468_c0), EC 1.14.14.34
   O2 + FMNH2 + methanesulfonate → H2O + FMN + Formaldehyde + H+ + Sulfite  (cytosol)
   Genes: RR42_RS26710 and RR42_RS12290

Genes: RR42_RS16260, RR42_RS26710, RR42_RS12290, RR42_RS32940, RR42_RS16270, RR42_RS07755